One subsystem of metacyc_16_0_correct_with_REVERSE (sthiele/pyasp), a genome-scale metabolic model of an organism or community that the file does not name: 3 reactions.
The model file names no subsystems; reactions are grouped by the subsystem or pathway that their identifiers have in BiGG, VMH, KEGG or MetaCyc, so a group may be only a fragment of its pathway.

- glutathione: C10H16N3O6S + RX: → a glutathione-toxin conjugate: + HX: in the CCO-CYTOSOL. GSHTRAN-RXN, no gene assigned.
- a glutathione-toxin conjugate: + H2O: H2O → a [Cys-Gly]-S-conjugate: + L-glutamate: C5H8NO4 in the CCO-CYTOSOL. RXN-6641, no gene assigned.
- a [Cys-Gly]-S-conjugate: + H2O: H2O → an L-cysteine-S-conjugate: + glycine: C2H5NO2 in the CCO-CYTOSOL. RXN-6642, no gene assigned.

Subsystem: glutathione-mediated detoxification I